Generated by homology with MetaCyc database (JunGeng/Microbiota-D3): peptidoglycan biosynthesis II (staphylococci)
Organism: Lachnospiraceae bacterium
4 reactions and 4 genes.

1. UDP-N-acetylmuramoyl-L-alanyl-D-glutamyl-meso-2,6-diaminopimelyl-D-alanyl-D-alanine:di-trans,poly-cis-undecaprenyl phosphate phospho-N-acetylmuramoyl-pentapeptide-transferase, EC 2.7.8.13
   UDP-N-acetyl-alpha-D-muramoyl-L-alanyl-gamma-D-glutamyl-L-lysyl-D-alanyl-D-alanine + di-trans,octa-cis-undecaprenyl phosphate <-> undecaprenyl-diphospho-N-acetylmuramoyl-L-alanyl-gamma-D-glutamyl-L-lysyl- D-alanyl-D-alanine + UMP  (system)
   Genes: WP_016359795.1
   Rhea 21923; KEGG R05629

2. UDP-N-acetylglucosamine--N-acetylmuramyl-(pentapeptide) pyrophosphoryl-undecaprenol N-acetylglucosamine transferase, EC 2.4.1.227
   undecaprenyl-diphospho-N-acetylmuramoyl-L-alanyl-gamma-D-glutamyl-L-lysyl- D-alanyl-D-alanine + UDP-N-acetyl-alpha-D-glucosamine -> ditrans,octacis-undecaprenyldiphospho-N-acetyl-(N-acetyl-beta-D-glucosaminyl)muramoyl-L-alanyl-gamma-D-glutamyl-L-lysyl-D-alanyl-D-alanine + H+ + UDP  (system)
   Genes: WP_009256525.1
   Rhea 23193; KEGG R05662

3. peptidoglycan glycosyltransferase, EC 2.4.1.129
   2 ditrans,octacis-undecaprenyldiphospho-N-acetyl-(N-acetylglucosaminyl)muramoyl-L-alanyl-gamma-D-isoglutaminyl-L-lysyl-(glycyl)5-D-alanyl-D-alanine -> a peptidoglycan dimer (S. aureus) + H+ + di-trans,octa-cis-undecaprenyl diphosphate  (system)
   Genes: WP_009255605.1

4. peptidoglycan DD transpeptidase, EC 3.4.16.4
   2 a peptidoglycan dimer (S. aureus) -> a peptidoglycan with D,D cross-link (S. aureus) + D-alanine  (system)
   Genes: WP_009252075.1

Genes: WP_009256525.1, WP_016359795.1, WP_009255605.1, WP_009252075.1